A KEGG organism pathway
Organism: Streptomyces qinzhouensis (Prokaryotes > Bacteria > Actinomycetota > Streptomyces) (part 2 of 9)
Genes are placed on KEGG's reference pathway by orthology. The organism may not use every step.

[Reaction sequence 9]
4) 5-Aminolevulinate <=> Porphobilinogen. 2 5-Aminolevulinate <=> Porphobilinogen + 2 H2O (R00036, EC 4.2.1.24). Catalysed by porphobilinogen synthase: hemB (FQU76_19825).
5) Porphobilinogen <=> Hydroxymethylbilane. 4 Porphobilinogen + H2O <=> Hydroxymethylbilane + 4 Ammonia (R00084, EC 2.5.1.61). Catalysed by hydroxymethylbilane synthase: hemC (FQU76_07620), hemC (FQU76_19375), hemC (FQU76_19800).
6) Hydroxymethylbilane <=> Uroporphyrinogen III. Hydroxymethylbilane <=> Uroporphyrinogen III + H2O (R03165, EC 4.2.1.75). Catalysed by uroporphyrinogen III methyltransferase / synthase: FQU76_19805.
7) Uroporphyrinogen III <=> Coproporphyrinogen III. Uroporphyrinogen III <=> Coproporphyrinogen III + 4 CO2 (R03197, EC 4.1.1.37). Catalysed by uroporphyrinogen decarboxylase: hemE (FQU76_26995).
8) Coproporphyrinogen III <=> Protoporphyrinogen IX. Coproporphyrinogen III + 2 S-Adenosyl-L-methionine <=> Protoporphyrinogen IX + 2 CO2 + 2 L-Methionine + 2 5'-Deoxyadenosine (R06895, EC 1.3.98.3). Catalysed by oxygen-independent coproporphyrinogen III oxidase: FQU76_29365.
9) Protoporphyrinogen IX <=> Protoporphyrin. Protoporphyrinogen IX + 3 Oxygen <=> Protoporphyrin + 3 Hydrogen peroxide (R03222, EC 1.3.3.4). Catalysed by protoporphyrinogen/coproporphyrinogen III oxidase: hemG (FQU76_27015).
10) Protoporphyrin <=> Heme. Protoporphyrin + Fe2+ <=> Heme + 2 H+ (R00310, EC 4.98.1.1). Catalysed by protoporphyrin/coproporphyrin ferrochelatase: FQU76_26660.

[Reaction sequence 10]
1) Cob(II)yrinate a,c diamide <=> Adenosyl cobyrinate a,c diamide. 2 ATP + 2 Cob(II)yrinate a,c diamide + [Reduced NADPH---hemoprotein reductase] <=> 2 Triphosphate + 2 Adenosyl cobyrinate a,c diamide + [Oxidized NADPH---hemoprotein reductase] (R12184, EC 2.5.1.17). Catalysed by cob(I)alamin adenosyltransferase: FQU76_23870; cob(I)alamin adenosyltransferase: cobO (FQU76_05975).
2) Adenosyl cobyrinate a,c diamide <=> Adenosyl cobyrinate hexaamide. Adenosyl cobyrinate a,c diamide + 4 L-Glutamine + 4 ATP + 4 H2O <=> Adenosyl cobyrinate hexaamide + 4 L-Glutamate + 4 Orthophosphate + 4 ADP (R05225, EC 6.3.5.10). Catalysed by adenosylcobyric acid synthase: FQU76_05965.
3) Adenosyl cobyrinate hexaamide <=> Adenosyl cobinamide. ATP + Adenosyl cobyrinate hexaamide + (R)-1-Aminopropan-2-ol <=> ADP + Orthophosphate + Adenosyl cobinamide (R07302, EC 6.3.1.10). Catalysed by adenosylcobinamide-phosphate synthase: FQU76_05960.
4) Adenosyl cobinamide <=> Adenosyl cobinamide phosphate. Adenosyl cobinamide + ATP <=> Adenosyl cobinamide phosphate + ADP (R05221, EC 2.7.1.156). Catalysed by adenosylcobinamide kinase / adenosylcobinamide-phosphate guanylyltransferase: FQU76_07475. Alternatively: Adenosyl cobinamide + GTP <=> Adenosyl cobinamide phosphate + GDP (R06558, EC 2.7.1.156). Catalysed by adenosylcobinamide kinase / adenosylcobinamide-phosphate guanylyltransferase: FQU76_07475.
  Alternative to steps 3-4: Adenosyl cobyrinate hexaamide <=> Adenosyl cobinamide phosphate. Adenosyl cobyrinate hexaamide + D-1-Aminopropan-2-ol O-phosphate + ATP <=> Adenosyl cobinamide phosphate + ADP + Orthophosphate (R06529, EC 6.3.1.10). Catalysed by adenosylcobinamide-phosphate synthase: FQU76_05960.
5) Adenosyl cobinamide phosphate <=> Adenosine-GDP-cobinamide. Adenosyl cobinamide phosphate + GTP <=> Adenosine-GDP-cobinamide + Diphosphate (R05222, EC 2.7.7.62). Catalysed by adenosylcobinamide kinase / adenosylcobinamide-phosphate guanylyltransferase: FQU76_07475.
6) New starting compound: Dimethylbenzimidazole <=> N1-(5-Phospho-alpha-D-ribosyl)-5,6-dimethylbenzimidazole. Nicotinate D-ribonucleotide + Dimethylbenzimidazole <=> Nicotinate + N1-(5-Phospho-alpha-D-ribosyl)-5,6-dimethylbenzimidazole + H+ (R04148, EC 2.4.2.21). Catalysed by nicotinate-nucleotide--dimethylbenzimidazole phosphoribosyltransferase: cobT (FQU76_04560), FQU76_07480.
7) N1-(5-Phospho-alpha-D-ribosyl)-5,6-dimethylbenzimidazole <=> alpha-Ribazole. N1-(5-Phospho-alpha-D-ribosyl)-5,6-dimethylbenzimidazole + H2O <=> alpha-Ribazole + Orthophosphate (R04594, EC 3.1.3.73). Catalysed by ribonuclease H / adenosylcobalamin/alpha-ribazole phosphatase: FQU76_08265.
8) Adenosine-GDP-cobinamide + alpha-Ribazole <=> Cobamide coenzyme. Cobamide coenzyme + GMP <=> Adenosine-GDP-cobinamide + alpha-Ribazole (R05223, EC 2.7.8.26). Catalysed by adenosylcobinamide-GDP ribazoletransferase: FQU76_07500.

[Reaction sequence 11]
1) GTP <=> 2,5-Diamino-6-(5-phospho-D-ribosylamino)pyrimidin-4(3H)-one. GTP + 4 H2O <=> Formate + 2,5-Diamino-6-(5-phospho-D-ribosylamino)pyrimidin-4(3H)-one + 2 Orthophosphate (R00425, EC 3.5.4.25). Catalysed by 3,4-dihydroxy 2-butanone 4-phosphate synthase / GTP cyclohydrolase II: FQU76_04020.
2) 2,5-Diamino-6-(5-phospho-D-ribosylamino)pyrimidin-4(3H)-one <=> 5-Amino-6-(5'-phosphoribosylamino)uracil. 2,5-Diamino-6-(5-phospho-D-ribosylamino)pyrimidin-4(3H)-one + H2O <=> 5-Amino-6-(5'-phosphoribosylamino)uracil + Ammonia (R03459, EC 3.5.4.26). Catalysed by diaminohydroxyphosphoribosylaminopyrimidine deaminase / 5-amino-6-(5-phosphoribosylamino)uracil reductase: ribD (FQU76_04035).
3) 5-Amino-6-(5'-phosphoribosylamino)uracil <=> 5-Amino-6-(5'-phospho-D-ribitylamino)uracil. 5-Amino-6-(5'-phospho-D-ribitylamino)uracil + NADP+ <=> 5-Amino-6-(5'-phosphoribosylamino)uracil + NADPH + H+ (R03458, EC 1.1.1.193). Catalysed by diaminohydroxyphosphoribosylaminopyrimidine deaminase / 5-amino-6-(5-phosphoribosylamino)uracil reductase: ribD.
4) 5-Amino-6-(5'-phospho-D-ribitylamino)uracil <=> 5-Amino-6-(1-D-ribitylamino)uracil. 5-Amino-6-(5'-phospho-D-ribitylamino)uracil + H2O <=> 5-Amino-6-(1-D-ribitylamino)uracil + Orthophosphate (R07280, EC 3.1.3.104). Catalysed by FMN hydrolase / 5-amino-6-(5-phospho-D-ribitylamino)uracil phosphatase: FQU76_14945.
5) New starting compound: D-Ribulose 5-phosphate <=> L-3,4-Dihydroxybutan-2-one 4-phosphate. D-Ribulose 5-phosphate <=> L-3,4-Dihydroxybutan-2-one 4-phosphate + Formate (R07281, EC 4.1.99.12). Catalysed by 3,4-dihydroxy 2-butanone 4-phosphate synthase / GTP cyclohydrolase II: FQU76_04020.
6) 5-Amino-6-(1-D-ribitylamino)uracil + L-3,4-Dihydroxybutan-2-one 4-phosphate <=> 6,7-Dimethyl-8-(D-ribityl)lumazine. 5-Amino-6-(1-D-ribitylamino)uracil + L-3,4-Dihydroxybutan-2-one 4-phosphate <=> 6,7-Dimethyl-8-(D-ribityl)lumazine + 2 H2O + Orthophosphate (R04457, EC 2.5.1.78). Catalysed by 6,7-dimethyl-8-ribityllumazine synthase: FQU76_04015.
7) 6,7-Dimethyl-8-(D-ribityl)lumazine <=> Riboflavin. 2 6,7-Dimethyl-8-(D-ribityl)lumazine <=> Riboflavin + 5-Amino-6-(1-D-ribitylamino)uracil (R00066, EC 2.5.1.9). Catalysed by riboflavin synthase: FQU76_04030.
8) Riboflavin <=> FMN. ATP + Riboflavin <=> ADP + FMN (R00549, EC 2.7.1.26). Catalysed by riboflavin kinase: FQU76_26845; riboflavin kinase / FMN adenylyltransferase: FQU76_25380.
9) FMN <=> FAD. ATP + FMN <=> Diphosphate + FAD (R00161, EC 2.7.7.2). Catalysed by riboflavin kinase / FMN adenylyltransferase: FQU76_25380.

[Reaction sequence 12]
1) Oxaloacetate <=> Phosphoenolpyruvate. GTP + Oxaloacetate <=> GDP + Phosphoenolpyruvate + CO2 (R00431, EC 4.1.1.32). Catalysed by phosphoenolpyruvate carboxykinase (GTP): FQU76_21935. Alternatively: ITP + Oxaloacetate <=> IDP + Phosphoenolpyruvate + CO2 (R00726, EC 4.1.1.32). Catalysed by phosphoenolpyruvate carboxykinase (GTP): FQU76_21935.
2) Phosphoenolpyruvate <=> 2-Phospho-D-glycerate. Reaction R00658 (FQU76_12095), as in step 9 of reaction sequence 6.
3) 2-Phospho-D-glycerate <=> 3-Phospho-D-glycerate. Reaction R01518 (FQU76_14730), as in step 8 of reaction sequence 6.
4) 3-Phospho-D-glycerate <=> 3-Phospho-D-glyceroyl phosphate. Reaction R01512 (FQU76_06335), as in step 7 of reaction sequence 6.
5) 3-Phospho-D-glyceroyl phosphate <=> D-Glyceraldehyde 3-phosphate. Reaction R01061 (gap, FQU76_30520), as in step 6 of reaction sequence 6.
6) D-Glyceraldehyde 3-phosphate <=> Glycerone phosphate. Reaction R01015 (FQU76_06330), as in step 5 of reaction sequence 6.
7) Glycerone phosphate + D-Glyceraldehyde 3-phosphate <=> D-Fructose 1,6-bisphosphate. Reaction R01068 (FQU76_14290, fbaA), as in step 4 of reaction sequence 6.
8) D-Fructose 1,6-bisphosphate <=> D-Fructose 6-phosphate. D-Fructose 1,6-bisphosphate + H2O <=> D-Fructose 6-phosphate + Orthophosphate (R00762, EC 3.1.3.11). Catalysed by fructose-1,6-bisphosphatase II: glpX (FQU76_22520).

[Reaction sequence 13]
1) L-Glutamyl-tRNA(Glu) <=> (S)-4-Amino-5-oxopentanoate. Reaction R04109 (FQU76_19795), as in step 2 of reaction sequence 9.
2) (S)-4-Amino-5-oxopentanoate <=> 5-Aminolevulinate. Reaction R02272 (FQU76_01440, FQU76_12230, hemL), as in step 3 of reaction sequence 9.
3) 5-Aminolevulinate <=> Porphobilinogen. Reaction R00036 (hemB), as in step 4 of reaction sequence 9.
4) Porphobilinogen <=> Hydroxymethylbilane. Reaction R00084 (hemC), as in step 5 of reaction sequence 9.
5) Hydroxymethylbilane <=> Uroporphyrinogen III. Reaction R03165 (FQU76_19805), as in step 6 of reaction sequence 9.
6) Uroporphyrinogen III <=> Coproporphyrinogen III. Reaction R03197 (hemE), as in step 7 of reaction sequence 9.
7) Coproporphyrinogen III <=> Coproporphyrin III. Coproporphyrinogen III + 3 Oxygen <=> Coproporphyrin III + 3 Hydrogen peroxide (R04178, EC 1.3.3.15). Catalysed by protoporphyrinogen/coproporphyrinogen III oxidase: hemG.
8) Coproporphyrin III <=> Fe-coproporphyrin III. Fe-coproporphyrin III + 2 H+ <=> Coproporphyrin III + Fe2+ (R11329, EC 4.99.1.9). Catalysed by protoporphyrin/coproporphyrin ferrochelatase: FQU76_26660.
9) Fe-coproporphyrin III <=> Heme. Fe-coproporphyrin III + 2 Hydrogen peroxide <=> Heme + 2 CO2 + 4 H2O (R11522, EC 1.3.98.5). Catalysed by hydrogen peroxide-dependent heme synthase: FQU76_27020.

[Reaction sequence 14]
1) ADP <=> dADP. dADP + Thioredoxin disulfide + H2O <=> Thioredoxin + ADP (R02017, EC 1.17.4.1). Catalysed by ribonucleoside-diphosphate reductase alpha chain: FQU76_23230, FQU76_25885; ribonucleoside-diphosphate reductase beta chain: FQU76_23225.
2) dADP <=> dATP. ATP + dADP <=> ADP + dATP (R01137, EC 2.7.4.6). Catalysed by nucleoside-diphosphate kinase: FQU76_09465, FQU76_17925.
3) New starting compound: GDP <=> dGDP. dGDP + Thioredoxin disulfide + H2O <=> GDP + Thioredoxin (R02019, EC 1.17.4.1). Catalysed by ribonucleoside-diphosphate reductase alpha chain: FQU76_23230, FQU76_25885; ribonucleoside-diphosphate reductase beta chain: FQU76_23225.
4) dGDP <=> dGTP. ATP + dGDP <=> ADP + dGTP (R01857, EC 2.7.4.6). Catalysed by nucleoside-diphosphate kinase: FQU76_09465, FQU76_17925.
5) New starting compound: CDP <=> dCDP. dCDP + Thioredoxin disulfide + H2O <=> Thioredoxin + CDP (R02024, EC 1.17.4.1). Catalysed by ribonucleoside-diphosphate reductase alpha chain: FQU76_23230, FQU76_25885; ribonucleoside-diphosphate reductase beta chain: FQU76_23225.
6) dCDP <=> dCTP. ATP + dCDP <=> ADP + dCTP (R02326, EC 2.7.4.6). Catalysed by nucleoside-diphosphate kinase: FQU76_09465, FQU76_17925.
7) New starting compound: UDP <=> dUDP. dUDP + Thioredoxin disulfide + H2O <=> Thioredoxin + UDP (R02018, EC 1.17.4.1). Catalysed by ribonucleoside-diphosphate reductase alpha chain: FQU76_23230, FQU76_25885; ribonucleoside-diphosphate reductase beta chain: FQU76_23225.
8) dUDP <=> dUTP. ATP + dUDP <=> ADP + dUTP (R02331, EC 2.7.4.6). Catalysed by nucleoside-diphosphate kinase: FQU76_09465, FQU76_17925.

[Reaction sequence 15]
1) Benzoate <=> (1R,6S)-1,6-Dihydroxycyclohexa-2,4-diene-1-carboxylate. Benzoate + NADH + H+ + Oxygen <=> (1R,6S)-1,6-Dihydroxycyclohexa-2,4-diene-1-carboxylate + NAD+ (R05621, EC 1.14.12.10). Catalysed by benzoate/toluate 1,2-dioxygenase subunit alpha: benA (FQU76_02765); benzoate/toluate 1,2-dioxygenase subunit beta: benB (FQU76_02760); benzoate/toluate 1,2-dioxygenase reductase component: FQU76_02755.
2) (1R,6S)-1,6-Dihydroxycyclohexa-2,4-diene-1-carboxylate <=> Catechol. (1R,6S)-1,6-Dihydroxycyclohexa-2,4-diene-1-carboxylate + NAD+ <=> Catechol + NADH + CO2 + H+ (R00813, EC 1.3.1.25). Catalysed by dihydroxycyclohexadiene carboxylate dehydrogenase: FQU76_02750.
3) New starting compound: Toluate <=> cis-1,2-Dihydroxy-4-methylcyclohexa-3,5-diene-1-carboxylate. Toluate + Oxygen + NADH + H+ <=> cis-1,2-Dihydroxy-4-methylcyclohexa-3,5-diene-1-carboxylate + NAD+ (R05290, EC 1.14.12.-). Catalysed by benzoate/toluate 1,2-dioxygenase subunit alpha: benA; benzoate/toluate 1,2-dioxygenase subunit beta: benB; benzoate/toluate 1,2-dioxygenase reductase component: FQU76_02755.
4) cis-1,2-Dihydroxy-4-methylcyclohexa-3,5-diene-1-carboxylate <=> 4-Methylcatechol. cis-1,2-Dihydroxy-4-methylcyclohexa-3,5-diene-1-carboxylate + NAD+ <=> 4-Methylcatechol + CO2 + NADH + H+ (R05292, EC 1.3.1.67). Catalysed by dihydroxycyclohexadiene carboxylate dehydrogenase: FQU76_02750.
5) New starting compound: o-Toluate <=> 1,2-Dihydroxy-6-methylcyclohexa-3,5-dienecarboxylate. o-Toluate + Oxygen + NADH + H+ <=> 1,2-Dihydroxy-6-methylcyclohexa-3,5-dienecarboxylate + NAD+ (R05428, EC 1.14.12.-). Catalysed by benzoate/toluate 1,2-dioxygenase subunit alpha: benA; benzoate/toluate 1,2-dioxygenase subunit beta: benB; benzoate/toluate 1,2-dioxygenase reductase component: FQU76_02755.
6) 1,2-Dihydroxy-6-methylcyclohexa-3,5-dienecarboxylate <=> 2,3-Dihydroxytoluene. 1,2-Dihydroxy-6-methylcyclohexa-3,5-dienecarboxylate + NAD+ <=> 2,3-Dihydroxytoluene + NADH + CO2 + H+ (R05314, EC 1.3.1.68). Catalysed by dihydroxycyclohexadiene carboxylate dehydrogenase: FQU76_02750.
7) New starting compound: m-Methylbenzoate <=> 1,6-Dihydroxy-5-methylcyclohexa-2,4-dienecarboxylate. m-Methylbenzoate + NADH + Oxygen + H+ <=> 1,6-Dihydroxy-5-methylcyclohexa-2,4-dienecarboxylate + NAD+ (R05665, EC 1.14.12.-). Catalysed by benzoate/toluate 1,2-dioxygenase subunit alpha: benA; benzoate/toluate 1,2-dioxygenase subunit beta: benB; benzoate/toluate 1,2-dioxygenase reductase component: FQU76_02755.
8) 1,6-Dihydroxy-5-methylcyclohexa-2,4-dienecarboxylate <=> 2,3-Dihydroxytoluene. 1,6-Dihydroxy-5-methylcyclohexa-2,4-dienecarboxylate + NAD+ <=> 2,3-Dihydroxytoluene + CO2 + NADH + H+ (R05309, EC 1.3.1.-). Catalysed by dihydroxycyclohexadiene carboxylate dehydrogenase: FQU76_02750.

[Reaction sequence 16]
1) L-Glutamyl-tRNA(Glu) <=> (S)-4-Amino-5-oxopentanoate. Reaction R04109 (FQU76_19795), as in step 2 of reaction sequence 9.
2) (S)-4-Amino-5-oxopentanoate <=> 5-Aminolevulinate. Reaction R02272 (FQU76_01440, FQU76_12230, hemL), as in step 3 of reaction sequence 9.
3) 5-Aminolevulinate <=> Porphobilinogen. Reaction R00036 (hemB), as in step 4 of reaction sequence 9.
4) Porphobilinogen <=> Hydroxymethylbilane. Reaction R00084 (hemC), as in step 5 of reaction sequence 9.
5) Hydroxymethylbilane <=> Uroporphyrinogen III. Reaction R03165 (FQU76_19805), as in step 6 of reaction sequence 9.
6) Uroporphyrinogen III <=> Precorrin 2. 2 S-Adenosyl-L-methionine + Uroporphyrinogen III <=> 2 S-Adenosyl-L-homocysteine + Precorrin 2 (R03194, EC 2.1.1.107). Catalysed by uroporphyrin-III C-methyltransferase / precorrin-2 dehydrogenase / sirohydrochlorin ferrochelatase: cobA (FQU76_04555); uroporphyrinogen III methyltransferase / synthase: FQU76_19805.
7) Precorrin 2 <=> Sirohydrochlorin. Precorrin 2 + NAD+ <=> Sirohydrochlorin + NADH + H+ (R03947, EC 1.3.1.76). Catalysed by uroporphyrin-III C-methyltransferase / precorrin-2 dehydrogenase / sirohydrochlorin ferrochelatase: cobA.
8) Sirohydrochlorin <=> Siroheme. Siroheme + 2 H+ <=> Fe2+ + Sirohydrochlorin (R02864, EC 4.99.1.4). Catalysed by uroporphyrin-III C-methyltransferase / precorrin-2 dehydrogenase / sirohydrochlorin ferrochelatase: cobA.

[Reaction sequence 17]
1) Acetyl-CoA <=> Acetoacetyl-CoA. Reaction R00238 (FQU76_00850, FQU76_12030, FQU76_23950, FQU76_29150, FQU76_06695, FQU76_08310, FQU76_08420, FQU76_26285, FQU76_26300, FQU76_26975), as in step 28 of reaction sequence 1.
2) Acetoacetyl-CoA + Acetyl-CoA <=> (S)-3-Hydroxy-3-methylglutaryl-CoA. (S)-3-Hydroxy-3-methylglutaryl-CoA + CoA <=> Acetyl-CoA + H2O + Acetoacetyl-CoA (R01978, EC 2.3.3.10). Catalysed by hydroxymethylglutaryl-CoA synthase: FQU76_00365, FQU76_32145, FQU76_33375.
3) (S)-3-Hydroxy-3-methylglutaryl-CoA <=> (R)-Mevalonate. (R)-Mevalonate + CoA + 2 NADP+ <=> (S)-3-Hydroxy-3-methylglutaryl-CoA + 2 NADPH + 2 H+ (R02082, EC 1.1.1.34). Catalysed by hydroxymethylglutaryl-CoA reductase (NADPH): FQU76_00360, FQU76_32140, FQU76_33380.
4) (R)-Mevalonate <=> (R)-5-Phosphomevalonate. ATP + (R)-Mevalonate <=> ADP + (R)-5-Phosphomevalonate (R02245, EC 2.7.1.36). Catalysed by mevalonate kinase: mvk (FQU76_00340), mvk (FQU76_32120), mvk (FQU76_33400).
5) (R)-5-Phosphomevalonate <=> (R)-5-Diphosphomevalonate. ATP + (R)-5-Phosphomevalonate <=> ADP + (R)-5-Diphosphomevalonate (R03245, EC 2.7.4.2). Catalysed by phosphomevalonate kinase: FQU76_00350, FQU76_32130, FQU76_33390.
6) (R)-5-Diphosphomevalonate <=> Isopentenyl diphosphate. ATP + (R)-5-Diphosphomevalonate <=> ADP + Orthophosphate + Isopentenyl diphosphate + CO2 (R01121, EC 4.1.1.33). Catalysed by diphosphomevalonate decarboxylase: mvaD (FQU76_00345), mvaD (FQU76_32125), mvaD (FQU76_33395).
7) Isopentenyl diphosphate <=> Dimethylallyl diphosphate (R01123, EC 5.3.3.2). Catalysed by isopentenyl-diphosphate Delta-isomerase: fni (FQU76_00355), FQU76_29250, FQU76_32135, fni (FQU76_33385).

[Reaction sequence 18]
1) D-Fructose 6-phosphate <=> D-Glucosamine 6-phosphate. L-Glutamine + D-Fructose 6-phosphate <=> L-Glutamate + D-Glucosamine 6-phosphate (R00768, EC 2.6.1.16). Catalysed by glutamine---fructose-6-phosphate transaminase (isomerizing): glmS (FQU76_10340), glmS (FQU76_20915), FQU76_23260.
2) D-Glucosamine 6-phosphate <=> alpha-D-Glucosamine 1-phosphate. alpha-D-Glucosamine 1-phosphate <=> D-Glucosamine 6-phosphate (R02060, EC 5.4.2.10). Catalysed by phosphoglucosamine mutase: FQU76_20880.
3) alpha-D-Glucosamine 1-phosphate <=> N-Acetyl-alpha-D-glucosamine 1-phosphate. Acetyl-CoA + alpha-D-Glucosamine 1-phosphate <=> CoA + N-Acetyl-alpha-D-glucosamine 1-phosphate (R05332, EC 2.3.1.157). Catalysed by bifunctional UDP-N-acetylglucosamine pyrophosphorylase / glucosamine-1-phosphate N-acetyltransferase: glmU (FQU76_12290).
4) N-Acetyl-alpha-D-glucosamine 1-phosphate <=> UDP-N-acetyl-alpha-D-glucosamine. UTP + N-Acetyl-alpha-D-glucosamine 1-phosphate <=> Diphosphate + UDP-N-acetyl-alpha-D-glucosamine (R00416, EC 2.7.7.23). Catalysed by bifunctional UDP-N-acetylglucosamine pyrophosphorylase / glucosamine-1-phosphate N-acetyltransferase: glmU.
5) UDP-N-acetyl-alpha-D-glucosamine <=> UDP-N-acetyl-3-(1-carboxyvinyl)-D-glucosamine. Phosphoenolpyruvate + UDP-N-acetyl-alpha-D-glucosamine <=> UDP-N-acetyl-3-(1-carboxyvinyl)-D-glucosamine + Orthophosphate (R00660, EC 2.5.1.7). Catalysed by UDP-N-acetylglucosamine 1-carboxyvinyltransferase: murA (FQU76_11090), FQU76_15365, FQU76_26900.
6) UDP-N-acetyl-3-(1-carboxyvinyl)-D-glucosamine <=> UDP-N-acetylmuramate. UDP-N-acetylmuramate + NAD+ <=> UDP-N-acetyl-3-(1-carboxyvinyl)-D-glucosamine + NADH + H+ (R03191, EC 1.3.1.98). Catalysed by UDP-N-acetylmuramate dehydrogenase: FQU76_20495. Alternatively: UDP-N-acetylmuramate + NADP+ <=> UDP-N-acetyl-3-(1-carboxyvinyl)-D-glucosamine + NADPH + H+ (R03192, EC 1.3.1.98). Catalysed by UDP-N-acetylmuramate dehydrogenase: FQU76_20495.

[Reaction sequence 19 (genes listed for only part of it)]
1) Oxaloacetate + Propanoyl-CoA <=> 2-Methylcitrate. 2-Methylcitrate + CoA <=> Propanoyl-CoA + Oxaloacetate + H2O (R00931, EC 2.3.3.5). Catalysed by 2-methylcitrate synthase: FQU76_30875.
2) 2-Methylcitrate <=> 2-Methyl-trans-aconitate. Reaction R11263. No gene is listed for this step.
3) 2-Methyl-trans-aconitate <=> (Z)-But-2-ene-1,2,3-tricarboxylate. Reaction R11264. No gene is listed for this step.
  Alternative to steps 2-3: 2-Methylcitrate <=> (Z)-But-2-ene-1,2,3-tricarboxylate. 2-Methylcitrate <=> (Z)-But-2-ene-1,2,3-tricarboxylate + H2O (R04424, EC 4.2.1.79). Catalysed by 2-methylcitrate dehydratase: FQU76_30885.
4) (Z)-But-2-ene-1,2,3-tricarboxylate <=> (2S,3R)-3-Hydroxybutane-1,2,3-tricarboxylate. (2S,3R)-3-Hydroxybutane-1,2,3-tricarboxylate <=> (Z)-But-2-ene-1,2,3-tricarboxylate + H2O (R04425, EC 4.2.1.99). Catalysed by aconitate hydratase A / 2-methylisocitrate dehydratase: acnA.
5) (2S,3R)-3-Hydroxybutane-1,2,3-tricarboxylate <=> Succinate. (2S,3R)-3-Hydroxybutane-1,2,3-tricarboxylate <=> Pyruvate + Succinate (R00409, EC 4.1.3.30). Catalysed by methylisocitrate lyase: prpB (FQU76_30880).
6) Succinate <=> Fumarate. Reaction R02164 (FQU76_21400, FQU76_22645, FQU76_31320, FQU76_21395, FQU76_22640, FQU76_31325, sdhC, FQU76_31315, FQU76_21405), as in step 8 of reaction sequence 2.
7) Fumarate <=> (S)-Malate. Reaction R01082 (FQU76_22505, FQU76_22495), as in step 9 of reaction sequence 2.
8) (S)-Malate <=> Oxaloacetate. Reaction R00342 (FQU76_21265), as in step 10 of reaction sequence 2.

[Reaction sequence 20]
1) L-Aspartate <=> 4-Phospho-L-aspartate. Reaction R00480 (FQU76_18000), as in step 1 of reaction sequence 8.
2) 4-Phospho-L-aspartate <=> L-Aspartate 4-semialdehyde. Reaction R02291 (FQU76_09630, FQU76_18005), as in step 2 of reaction sequence 8.
3) L-Aspartate 4-semialdehyde <=> L-Homoserine. L-Homoserine + NAD+ <=> L-Aspartate 4-semialdehyde + NADH + H+ (R01773, EC 1.1.1.3). Catalysed by homoserine dehydrogenase: FQU76_23740. Alternatively: L-Homoserine + NADP+ <=> L-Aspartate 4-semialdehyde + NADPH + H+ (R01775, EC 1.1.1.3). Catalysed by homoserine dehydrogenase: FQU76_23740.
4) L-Homoserine <=> O-Phospho-L-homoserine. ATP + L-Homoserine <=> ADP + O-Phospho-L-homoserine (R01771, EC 2.7.1.39). Catalysed by homoserine kinase: FQU76_23750.
5) O-Phospho-L-homoserine <=> L-Threonine. O-Phospho-L-homoserine + H2O <=> L-Threonine + Orthophosphate (R01466, EC 4.2.3.1). Catalysed by threonine synthase: FQU76_12915, FQU76_14145, FQU76_23745.

[Reaction sequence 21]
1) UDP <=> dUDP. Reaction R02018 (FQU76_23230, FQU76_25885, FQU76_23225), as in step 7 of reaction sequence 14.
2) dUDP <=> dUTP. Reaction R02331 (FQU76_09465, FQU76_17925), as in step 8 of reaction sequence 14.
3) dUTP <=> dUMP. dUTP + H2O <=> dUMP + Diphosphate (R02100, EC 3.6.1.23). Catalysed by dUTP diphosphatase: FQU76_26620.
4) dUMP <=> dTMP. 5,10-Methylenetetrahydrofolate + dUMP + NADPH + H+ <=> Tetrahydrofolate + dTMP + NADP+ (R06613, EC 2.1.1.148). Catalysed by thymidylate synthase (FAD): FQU76_25590.
5) dTMP <=> dTDP. ATP + dTMP <=> ADP + dTDP (R02094, EC 2.7.4.9). Catalysed by dTMP kinase: FQU76_18415.
6) dTDP <=> dTTP. ATP + dTDP <=> ADP + dTTP (R02093, EC 2.7.4.6). Catalysed by nucleoside-diphosphate kinase: FQU76_09465, FQU76_17925.

[Reaction sequence 22]
1) Chorismate <=> 3-[(1-Carboxyvinyl)oxy]benzoate. Chorismate <=> 3-[(1-Carboxyvinyl)oxy]benzoate + H2O (R10666, EC 4.2.1.151). Catalysed by chorismate dehydratase: FQU76_20110.
2) 3-[(1-Carboxyvinyl)oxy]benzoate <=> 6-Amino-6-deoxyfutalosine. S-Adenosyl-L-methionine + 3-[(1-Carboxyvinyl)oxy]benzoate + H2O <=> 6-Amino-6-deoxyfutalosine + L-Methionine + HCO3- (R10667, EC 2.5.1.120). Catalysed by aminodeoxyfutalosine synthase: mqnE (FQU76_20070).
3) 6-Amino-6-deoxyfutalosine <=> Futalosine. 6-Amino-6-deoxyfutalosine + H2O <=> Futalosine + Ammonia (R10695, EC 3.5.4.40). Catalysed by aminodeoxyfutalosine deaminase: FQU76_25215.
4) Futalosine <=> Dehypoxanthine futalosine. Futalosine + H2O <=> Dehypoxanthine futalosine + Hypoxanthine (R08587, EC 3.2.2.26). Catalysed by futalosine hydrolase: FQU76_13905.
5) Dehypoxanthine futalosine <=> Cyclic dehypoxanthine futalosine. Dehypoxanthine futalosine + S-Adenosyl-L-methionine <=> Cyclic dehypoxanthine futalosine + 5'-Deoxyadenosine + L-Methionine (R08588, EC 1.21.98.1). Catalysed by cyclic dehypoxanthinyl futalosine synthase: mqnC (FQU76_20115).
6) Cyclic dehypoxanthine futalosine <=> 1,4-Dihydroxy-6-naphthoate. Cyclic dehypoxanthine futalosine <=> 1,4-Dihydroxy-6-naphthoate + Glycerone (R08589, EC 4.1.99.29). Catalysed by 5,8-dihydroxy-2-naphthoate synthase: FQU76_13910.

[Reaction sequence 23]
1) Ammonia <=> L-Glutamine. ATP + L-Glutamate + Ammonia <=> ADP + Orthophosphate + L-Glutamine (R00253, EC 6.3.1.2). Catalysed by glutamine synthetase: FQU76_04810, glnA (FQU76_07595), FQU76_07655, FQU76_07905, FQU76_19835.
2) L-Glutamine <=> Carbamoyl phosphate. 2 ATP + L-Glutamine + HCO3- + H2O <=> 2 ADP + Orthophosphate + L-Glutamate + Carbamoyl phosphate (R00575, EC 6.3.5.5). Catalysed by carbamoyl-phosphate synthase large subunit: carB (FQU76_04175), FQU76_07800; carbamoyl-phosphate synthase small subunit: carA (FQU76_04180).
3) Carbamoyl phosphate <=> L-Citrulline. Carbamoyl phosphate + L-Ornithine <=> Orthophosphate + L-Citrulline (R01398, EC 2.1.3.3). Catalysed by ornithine carbamoyltransferase: argF (FQU76_26750).
4) L-Citrulline <=> N-(L-Arginino)succinate. ATP + L-Citrulline + L-Aspartate <=> AMP + Diphosphate + N-(L-Arginino)succinate (R01954, EC 6.3.4.5). Catalysed by argininosuccinate synthase: FQU76_04640.
5) N-(L-Arginino)succinate <=> L-Arginine. N-(L-Arginino)succinate <=> Fumarate + L-Arginine (R01086, EC 4.3.2.1). Catalysed by argininosuccinate lyase: argH (FQU76_04635).
6) L-Arginine <=> CO2 + Ammonia. L-Arginine + 2 H2O <=> L-Ornithine + CO2 + 2 Ammonia (R13308, EC 3.5.3.27). Catalysed by arginine dihydrolase: FQU76_08140.

[Reaction sequence 24]
1) L-Glutamate <=> N-Acetyl-L-glutamate. Acetyl-CoA + L-Glutamate <=> CoA + N-Acetyl-L-glutamate (R00259, EC 2.3.1.1). Catalysed by amino-acid N-acetyltransferase: FQU76_19565; glutamate N-acetyltransferase / amino-acid N-acetyltransferase: argJ (FQU76_04665); N-acetylglutamate synthase: FQU76_22760.
2) N-Acetyl-L-glutamate <=> N-Acetyl-L-glutamate 5-phosphate. ATP + N-Acetyl-L-glutamate <=> ADP + N-Acetyl-L-glutamate 5-phosphate (R02649, EC 2.7.2.8). Catalysed by acetylglutamate kinase: argB (FQU76_04660).
3) N-Acetyl-L-glutamate 5-phosphate <=> N-Acetyl-L-glutamate 5-semialdehyde. N-Acetyl-L-glutamate 5-semialdehyde + Orthophosphate + NADP+ <=> N-Acetyl-L-glutamate 5-phosphate + NADPH + H+ (R03443, EC 1.2.1.38). Catalysed by N-acetyl-gamma-glutamyl-phosphate reductase: FQU76_04670.
4) N-Acetyl-L-glutamate 5-semialdehyde <=> N-Acetylornithine. N-Acetylornithine + 2-Oxoglutarate <=> N-Acetyl-L-glutamate 5-semialdehyde + L-Glutamate (R02283, EC 2.6.1.11). Catalysed by acetylornithine/N-succinyldiaminopimelate aminotransferase: FQU76_04655.
5) N-Acetylornithine <=> L-Ornithine. N-Acetylornithine + L-Glutamate <=> L-Ornithine + N-Acetyl-L-glutamate (R02282, EC 2.3.1.35). Catalysed by glutamate N-acetyltransferase / amino-acid N-acetyltransferase: argJ.

[Reaction sequence 25]
1) IMP <=> Xanthosine 5'-phosphate. IMP + NAD+ + H2O <=> Xanthosine 5'-phosphate + NADH + H+ (R01130, EC 1.1.1.205). Catalysed by IMP dehydrogenase: guaB (FQU76_21060), FQU76_21065.
2) Xanthosine 5'-phosphate <=> GMP. ATP + Xanthosine 5'-phosphate + Ammonia <=> AMP + Diphosphate + GMP (R01230, EC 6.3.5.2). Catalysed by GMP synthase (glutamine-hydrolysing): guaA (FQU76_21115), FQU76_27585. Alternatively: ATP + Xanthosine 5'-phosphate + L-Glutamine + H2O <=> AMP + Diphosphate + GMP + L-Glutamate (R01231, EC 6.3.5.2). Catalysed by GMP synthase (glutamine-hydrolysing): guaA, FQU76_27585.
3) GMP <=> GDP. ATP + GMP <=> ADP + GDP (R00332, EC 2.7.4.8). Catalysed by guanylate kinase: FQU76_04155.
4) GDP <=> GTP. ATP + GDP <=> ADP + GTP (R00330, EC 2.7.4.6). Catalysed by nucleoside-diphosphate kinase: FQU76_09465, FQU76_17925.

[Reaction sequence 26]
1) UMP <=> UDP. ATP + UMP <=> ADP + UDP (R00158, EC 2.7.4.22). Catalysed by uridylate kinase: FQU76_25130.
2) UDP <=> UTP. ATP + UDP <=> ADP + UTP (R00156, EC 2.7.4.6). Catalysed by nucleoside-diphosphate kinase: FQU76_09465, FQU76_17925.
3) UTP <=> CTP. ATP + UTP + Ammonia <=> ADP + Orthophosphate + CTP (R00571, EC 6.3.4.2). Catalysed by CTP synthase: FQU76_05565. Alternatively: ATP + UTP + L-Glutamine + H2O <=> ADP + Orthophosphate + CTP + L-Glutamate (R00573, EC 6.3.4.2). Catalysed by CTP synthase: FQU76_05565.
4) CTP <=> CDP. ATP + CDP <=> ADP + CTP (R00570, EC 2.7.4.6). Catalysed by nucleoside-diphosphate kinase: FQU76_09465, FQU76_17925.

[Reaction sequence 27]
1) L-Aspartate <=> 4-Phospho-L-aspartate. Reaction R00480 (FQU76_18000), as in step 1 of reaction sequence 8.
2) 4-Phospho-L-aspartate <=> L-Aspartate 4-semialdehyde. Reaction R02291 (FQU76_09630, FQU76_18005), as in step 2 of reaction sequence 8.
3) L-Aspartate 4-semialdehyde <=> L-2,4-Diaminobutanoate. L-Glutamate + L-Aspartate 4-semialdehyde <=> 2-Oxoglutarate + L-2,4-Diaminobutanoate (R06977, EC 2.6.1.76). Catalysed by diaminobutyrate-2-oxoglutarate transaminase: ectB (FQU76_06100).

The pathway described above: Metabolic pathways - Streptomyces qinzhouensis
KEGG pathway sqz01100
